One subsystem of AGORA2 Enterococcus faecalis T3, a genome-scale metabolic model of Enterococcus faecalis T3, version 2.01: 6 reactions and 7 genes.

reaction | equation | compartment | EC | gene rule | PMID
Alkaline Phosphatase (Fostamatinib) | O2 + R788 (Fostamatinib) → Carbon dioxide + proton + hydrogenphosphate + R406 | cytosol | - | 565638.4.285.peg | -
Chloramphenicol Microbiota nitroreduction | Chloramphenicol + proton + Nicotinamide adenine dinucleotide phosphate - reduced ⇌ Water + Nicotinamide adenine dinucleotide phosphate + Nitrosochloramphenicol | cytosol | - | 565638.4.430.peg | -
Clonazepam Microbiota nitroreduction | Clonazepam + 3 proton + 3 Nicotinamide adenine dinucleotide phosphate - reduced ⇌ 7-Aminoclonazepam + 2 Water + 3 Nicotinamide adenine dinucleotide phosphate | cytosol | - | 565638.4.430.peg | -
Cytidine Deaminase (Gemcitabine) | Gemcitabine + Water + proton → 2,2-Difluorodeoxyuridine + Ammonium | cytosol | - | 565638.4.1065.peg | -
Cytosine Deaminase (5-Fluorocytosine) | 5-Fluorocytosine + Water + proton → 5-Fluorouracil + Ammonium | cytosol | - | 565638.4.1159.peg or 565638.4.1160.peg or 565638.4.407.peg or 565638.4.419.peg | -
Nitrazepam Microbiota nitroreduction | 3 proton + 3 Nicotinamide adenine dinucleotide phosphate - reduced + Nitrazepam, Benzalin, Neozepam ⇌ 7-Amino Nitrozepam + 2 Water + 3 Nicotinamide adenine dinucleotide phosphate | cytosol | - | 565638.4.430.peg | -

Subsystem: Drug metabolism